Alanine and Aspartate Metabolism in an organism or community that the file does not name
Subsystem of SRR9221928.asm1 (Gibbons-Lab/2021_microbiome_course_data), a genome-scale metabolic model of an organism or community that the file does not name. It holds 9 reactions and 16 genes.
The model file names no subsystems; reactions are grouped by the subsystem or pathway that their identifiers have in BiGG, VMH, KEGG or MetaCyc, so a group may be only a fragment of its pathway.

- L-Alanine <-> D-Alanine in the cytosol. Alanine racemase (EC 5.1.1.1), encoded by k141_110_21 or k141_122_4.
- 2-Oxoglutarate + L-Alanine <-> L-Glutamate + Pyruvate in the cytosol. L-alanine transaminase (EC 2.6.1.2), encoded by k141_107_41 or k141_257_45 or k141_349_170 or k141_349_224.
- 2-Oxoglutarate + L-Aspartate <-> L-Glutamate + Oxaloacetate in the cytosol. Aspartate transaminase (EC 2.6.1.1), encoded by k141_257_45 or k141_259_8 or k141_268_175 or k141_268_85 or k141_349_170.
- L-Asparagine + H2O -> L-Aspartate + Ammonium in the periplasm. L-asparaginase (EC 3.5.1.1, 3.5.1.38, 3.5.5.4), encoded by k141_37_7.
- L-Asparagine + H2O -> L-Aspartate + Ammonium in the cytosol. L-asparaginase (EC 3.5.1.1, 3.5.1.38, 3.5.5.4), encoded by k141_118_46 or k141_368_235 or k141_37_7.
- L-Aspartate + ATP + L-Glutamine + H2O -> AMP + L-Asparagine + L-Glutamate + H+ + Diphosphate in the cytosol. Asparagine synthase (glutamine-hydrolysing) (EC 6.3.5.4), encoded by k141_107_38 or k141_368_235.
- L-Aspartate + ATP + Ammonium -> AMP + L-Asparagine + H+ + Diphosphate in the cytosol. Asparagine synthetase (EC 6.3.1.1, 6.3.5.4), encoded by k141_107_38 or k141_368_206.
- L-Aspartate + H2O + O2 -> Hydrogen peroxide + Ammonium + Oxaloacetate in the cytosol. L-aspartate oxidase (EC 1.4.3.16, 1.4.3.2), encoded by k141_393_291.
- L-Aspartate -> Fumarate + Ammonium in the cytosol. L-aspartase (EC 4.3.1.1), encoded by k141_169_25.

Genes: k141_110_21, k141_122_4, k141_107_41, k141_257_45, k141_349_170, k141_349_224, k141_118_46, k141_368_235, k141_37_7, k141_107_38, k141_368_206, k141_393_291, k141_169_25, k141_259_8, k141_268_175, k141_268_85